One subsystem of Halo-GEM_v1 (Halo-GEM), a genome-scale metabolic model of an organism that the file does not name: 114 reactions and 41 genes.

reaction | equation | compartment | EC | gene rule | PMID
Phosphoglucosamine mutase | alpha-D-glucosamine 1-phosphate <=> D-Glucosamine phosphate | cytosol | 5.4.2.10 | TD01GL002493 | -
Glucosamine-1-phosphate N-acetyltransferase | acetyl-CoA + alpha-D-glucosamine 1-phosphate => CoA + H+ + N-Acetyl-D-glucosamine 1-phosphate | cytosol | 2.3.1.157, 2.3.1.4 | TD01GL003773 | -
UDP-N-acetylglucosamine diphosphorylase | H+ + UTP + N-Acetyl-D-glucosamine 1-phosphate => diphosphate + UDP-N-acetyl-alpha-D-glucosamine | cytosol | 2.7.7.23 | TD01GL003773 | -
UDP-N-acetylglucosamine 1-carboxyvinyltransferase | phosphoenolpyruvate + UDP-N-acetyl-alpha-D-glucosamine => phosphate + UDP-N-acetyl-alpha-D-glucosamine-enolpyruvate | cytosol | 2.5.1.7 | TD01GL002329 | -
UDP-N-acetylenolpyruvoylglucosamine reductase | NADPH + H+ + UDP-N-acetyl-alpha-D-glucosamine-enolpyruvate => NADP+ + UDP-N-acetyl-alpha-D-muramate | cytosol | 1.3.1.98 | TD01GL002278 | -
UDP-N-acetylmuramoyl-L-alanine synthetase | ATP + L-alanine + UDP-N-acetyl-alpha-D-muramate => ADP + UDP-N-acetyl-alpha-D-muramoyl-L-alanine + H+ + phosphate | cytosol | 6.3.2.8 | TD01GL002300 | -
UDP-N-acetylmuramoyl-L-alanyl-D-glutamate synthetase | ATP + UDP-N-acetyl-alpha-D-muramoyl-L-alanine + D-glutamate => ADP + H+ + phosphate + UDP-N-acetyl-alpha-D-muramoyl-L-alanyl-D-glutamate | cytosol | 6.3.2.9 | TD01GL002303 | -
UDP-N-acetylmuramoyl-L-alanyl-D-glutamyl-meso-2,6-diaminopimelate synthetase | ATP + meso-diaminopimelate + UDP-N-acetyl-alpha-D-muramoyl-L-alanyl-D-glutamate => ADP + H+ + phosphate + UDP-N-acetylmuramoyl-L-alanyl-D-gamma-glutamyl-meso-2,6-diaminopimelate | cytosol | 6.3.2.13 | TD01GL002306 | -
UDP-N-acetylmuramoyl-L-alanyl-D-glutamyl-meso-2,6-diaminopimeloyl-D-alanyl-D-alanine synthetase | ATP + D-alanyl-D-alanine + UDP-N-acetylmuramoyl-L-alanyl-D-gamma-glutamyl-meso-2,6-diaminopimelate => ADP + UDP-N-acetyl-alpha-D-muramoyl-L-alanyl-gamma-D-glutamyl-meso-2,6-diaminopimeloyl-D-alanyl-D-alanine + H+ + phosphate | cytosol | 6.3.2.10 | TD01GL002305 | -
Phospho-N-acetylmuramoyl-pentapeptide-transferase (meso-2,6-diaminopimelate) | UDP-N-acetyl-alpha-D-muramoyl-L-alanyl-gamma-D-glutamyl-meso-2,6-diaminopimeloyl-D-alanyl-D-alanine + Undecaprenyl phosphate => undecaprenyldiphospho-N-acetylmuramoyl-L-alanyl-gamma-D-glutamyl-meso-2,6-diaminopimeloyl-D-alanyl-D-alanine + UMP | cytosol | 2.7.8.13 | TD01GL002304 | -
UDP-N-acetylglucosamine-N-acetylmuramyl-(pentapeptide)pyrophosphoryl-undecaprenol N-acetylglucosamine transferase | undecaprenyldiphospho-N-acetylmuramoyl-L-alanyl-gamma-D-glutamyl-meso-2,6-diaminopimeloyl-D-alanyl-D-alanine + UDP-N-acetyl-alpha-D-glucosamine => H+ + UDP + Undecaprenyl-diphospho-N-acetylmuramoyl-(N-acetylglucosamine)-L-ala-D-glu-meso-2,6-diaminopimeloyl-D-ala-D-ala | cytosol | 2.4.1.227 | TD01GL002301 | -
Undecaprenyl-phosphate glucose phosphotransferase | UDP-alpha-D-glucose + Undecaprenyl phosphate <=> UMP + Undecaprenol-diphosphate-glucose | cytosol | - | TD01GL002531 | -
UDP-N-acetylglucosamine 2-epimerase | UDP-N-acetyl-alpha-D-glucosamine <=> UDP-N-acetyl-alpha-D-mannosamine | cytosol | 5.1.3.14 | TD01GL002507 | -
UDP-N-acetyl-D-mannosamine oxidoreductase | 2 NAD+ + UDP-N-acetyl-alpha-D-mannosamine + H2O => 2 NADH + 3 H+ + UDP-N-acetyl-alpha-D-mannosaminuronate | cytosol | 1.1.1.336 | TD01GL002506 | -
Glutamate racemase | D-glutamate <=> L-glutamate | cytosol | 5.1.1.3 | TD01GL001117 | -
Undecaprenyl-diphosphatase | Undecaprenyl diphosphate + H2O => H+ + phosphate + Undecaprenyl phosphate | cytosol | - | TD01GL003775 | -
Undecaprenyl-diphosphatase (periplasm) | Undecaprenyl diphosphate + H2O => H+ + phosphate + Undecaprenyl phosphate | cytosol | - | TD01GL003775 | -
Glucose-1-phosphate thymidylyltransferase | alpha-D-glucopyranose 1-phosphate + H+ + dTTP => dTDP-alpha-D-glucose + diphosphate | cytosol | 2.7.7.24 | TD01GL002518 | -
DTDPglucose 4,6-dehydratase | dTDP-alpha-D-glucose => dTDP-4-dehydro-6-deoxy-alpha-D-glucopyranose + H2O | cytosol | 4.2.1.46 | TD01GL002520 | -
DTDP-4-dehydrorhamnose 3,5-epimerase | dTDP-4-dehydro-6-deoxy-alpha-D-glucopyranose => dTDP-4-dehydro-beta-L-rhamnose | cytosol | 5.1.3.13 | TD01GL003261 or TD01GL002517 | -
DTDP-4-dehydrorhamnose reductase | dTDP-4-dehydro-beta-L-rhamnose + NADPH + H+ => dTDP-beta-L-rhamnose + NADP+ | cytosol | 1.1.1.133 | TD01GL002519 | -
UTP-glucose-1-phosphate uridylyltransferase (irreversible) | alpha-D-glucopyranose 1-phosphate + H+ + UTP => UDP-alpha-D-glucose + diphosphate | cytosol | 2.7.7.64, 2.7.7.9 | TD01GL002487 | -
UDPglucose 6-dehydrogenase | UDP-alpha-D-glucose + 2 NAD+ + H2O => 2 NADH + 3 H+ + UDP-alpha-D-glucuronate | cytosol | 1.1.1.22 | TD01GL002492 or TD01GL001868 | -
Glutamine-fructose-6-phosphate transaminase | beta-D-fructofuranose 6-phosphate + L-glutamine => D-Glucosamine phosphate + L-glutamate | cytosol | 2.6.1.16 | TD01GL002494 | -
Ethanolamine ammonia-lyase | ethanolamine => acetaldehyde + ammonium | cytosol | 4.3.1.7 | TD01GL000616 and TD01GL000617 | -
Mannose-1-phosphate guanylyltransferase (GDP) | GDP + alpha-D-mannose 1-phosphate + H+ => GDP-alpha-D-mannose + phosphate | cytosol | 2.7.7.22 | TD01GL000981 | -
Myo-inositol 1-phosphatase | 1D-myo-inositol 1-monophosphate + H2O => myo-inositol + phosphate | cytosol | 3.1.3.25 | TD01GL000850 or TD01GL001987 or TD01GL000667 | -
Fatty-acid-CoA thioesterase (octanoate) | octanoyl-CoA + H2O => CoA + octanoate + H+ | cytosol | - | TD01GL003102 | -
Acyl-[acyl-carrier-protein] synthetase  (n-C8:0) | Acyl carrier protein + ATP + octanoate => AMP + diphosphate + Octanoyl-ACP (n-C8:0ACP) | cytosol | 6.2.1. | TD01GL000828 and TD01GL002266 | -
3-oxoacyl-[acyl-carrier-protein] synthase (n-C10:0) | Malonyl-acyl-carrierprotein- + H+ + Octanoyl-ACP (n-C8:0ACP) => 3-oxodecanoyl-acp + Acyl carrier protein + CO2 | cytosol | 2.3.1.86 | TD01GL002265 or TD01GL000147 | -
3-oxoacyl-[acyl-carrier-protein] reductase (n-C10:0) | 3-oxodecanoyl-acp + NADPH + H+ <=> (R)-3-Hydroxydecanoyl-[acyl-carrier protein] + NADP+ | cytosol | 1.1.1.100, 2.3.1.-, 2.3.1.85, 2.3.1.86 | TD01GL002267 | -
3-hydroxyacyl-[acyl-carrier-protein] dehydratase (n-C10:0) | (R)-3-Hydroxydecanoyl-[acyl-carrier protein] => H2O + Trans-Dec-2-enoyl-[acyl-carrier protein] | cytosol | 2.3.1.-, 2.3.1.85, 2.3.1.86, 4.2.1.58, 4.2.1.59, 4.2.1.60, 4.2.1.61 | TD01GL000148 or TD01GL000534 | -
Trans-2-decenoyl-ACP isomerase | Trans-Dec-2-enoyl-[acyl-carrier protein] <=> Cis-dec-3-enoyl-[acyl-carrier protein] (n-C10:1) | cytosol | - | TD01GL000148 | -
3-oxoacyl-[acyl-carrier-protein] synthase (n-C12:1) | Malonyl-acyl-carrierprotein- + H+ + Cis-dec-3-enoyl-[acyl-carrier protein] (n-C10:1) => 3-oxo-cis-dodec-5-enoyl-[acyl-carrier protein] + Acyl carrier protein + CO2 | cytosol | 2.3.1.41 | TD01GL000147 | -
3-oxoacyl-[acyl-carrier-protein] reductase (n-C12:1) | 3-oxo-cis-dodec-5-enoyl-[acyl-carrier protein] + NADPH + H+ => (R)-3-hydroxy-cis-dodec-5-enoyl-[acyl-carrier protein] + NADP+ | cytosol | 1.1.1.100 | TD01GL002267 | -
3-hydroxyacyl-[acyl-carrier-protein] dehydratase (n-C12:1) | (R)-3-hydroxy-cis-dodec-5-enoyl-[acyl-carrier protein] => H2O + Trans-3-cis-5-dodecenoyl-[acyl-carrier protein] | cytosol | 4.2.1.61 | TD01GL000148 or TD01GL000534 | -
Enoyl-[acyl-carrier-protein] reductase (NADH) (n-C12:1) | NADH + H+ + Trans-3-cis-5-dodecenoyl-[acyl-carrier protein] => NAD+ + Cis-dodec-5-enoyl-[acyl-carrier protein] (n-C12:1) | cytosol | 1.3.1.9 | TD01GL002067 | -
3-oxoacyl-[acyl-carrier-protein] synthase (n-C14:1) | Malonyl-acyl-carrierprotein- + H+ + Cis-dodec-5-enoyl-[acyl-carrier protein] (n-C12:1) => 3-oxo-cis-myristol-7-eoyl-[acyl-carrier protein] + Acyl carrier protein + CO2 | cytosol | 2.3.1.41 | TD01GL000147 | -
3-oxoacyl-[acyl-carrier-protein] reductase (n-C14:1) | 3-oxo-cis-myristol-7-eoyl-[acyl-carrier protein] + NADPH + H+ => (R)-3-hydroxy-cis-myristol-7-eoyl-[acyl-carrier protein] + NADP+ | cytosol | 1.1.1.100 | TD01GL002267 | -
3-hydroxyacyl-[acyl-carrier-protein] dehydratase (n-C14:1) | (R)-3-hydroxy-cis-myristol-7-eoyl-[acyl-carrier protein] => H2O + Trans-3-cis-7-myristoleoyl-[acyl-carrier protein] | cytosol | 4.2.1.61 | TD01GL000148 or TD01GL000534 | -
Enoyl-[acyl-carrier-protein] reductase (NADH) (n-C14:1) | NADH + H+ + Trans-3-cis-7-myristoleoyl-[acyl-carrier protein] => NAD+ + Cis-tetradec-7-enoyl-[acyl-carrier protein] (n-C14:1) | cytosol | 1.3.1.9 | TD01GL002067 | -
3-oxoacyl-[acyl-carrier-protein] synthase (n-C16:1) | Malonyl-acyl-carrierprotein- + H+ + Cis-tetradec-7-enoyl-[acyl-carrier protein] (n-C14:1) => 3-oxo-cis-palm-9-eoyl-[acyl-carrier protein] + Acyl carrier protein + CO2 | cytosol | 2.3.1.41 | TD01GL000147 | -
3-oxoacyl-[acyl-carrier-protein] reductase (n-C16:1) | 3-oxo-cis-palm-9-eoyl-[acyl-carrier protein] + NADPH + H+ => (R)-3-hydroxy-cis-palm-9-eoyl-[acyl-carrier protein] + NADP+ | cytosol | 1.1.1.100 | TD01GL002267 | -
3-hydroxyacyl-[acyl-carrier-protein] dehydratase (n-C16:1) | (R)-3-hydroxy-cis-palm-9-eoyl-[acyl-carrier protein] => H2O + Trans-3-cis-9-palmitoleoyl-[acyl-carrier protein] | cytosol | 4.2.1.61 | TD01GL000148 or TD01GL000534 | -
Enoyl-[acyl-carrier-protein] reductase (NADPH) (n-C16:1) | NADPH + H+ + Trans-3-cis-9-palmitoleoyl-[acyl-carrier protein] => NADP+ + Cis-hexadec-9-enoyl-[acyl-carrier protein] (n-C16:1) | cytosol | 1.3.1.10 | TD01GL002067 | -
3-oxoacyl-[acyl-carrier-protein] synthase (n-C18:1) | Malonyl-acyl-carrierprotein- + H+ + Cis-hexadec-9-enoyl-[acyl-carrier protein] (n-C16:1) => 3-oxo-cis-vacc-11-enoyl-[acyl-carrier protein] + Acyl carrier protein + CO2 | cytosol | 2.3.1.179 | TD01GL002265 | -
3-oxoacyl-[acyl-carrier-protein] reductase (n-C18:1) | 3-oxo-cis-vacc-11-enoyl-[acyl-carrier protein] + NADPH + H+ => (R)-3-hydroxy-cis-vacc-11-enoyl-[acyl-carrier protein] + NADP+ | cytosol | 1.1.1.100 | TD01GL002267 | -
3-hydroxyacyl-[acyl-carrier-protein] dehydratase (n-C18:1) | (R)-3-hydroxy-cis-vacc-11-enoyl-[acyl-carrier protein] => H2O + Trans-3-cis-11-vacceoyl-[acyl-carrier protein] | cytosol | 4.2.1.61 | TD01GL000148 or TD01GL000534 | -
Enoyl-[acyl-carrier-protein] reductase (NADPH) (n-C18:1) | NADPH + H+ + Trans-3-cis-11-vacceoyl-[acyl-carrier protein] => NADP+ + Cis-octadec-11-enoyl-[acyl-carrier protein] (n-C18:1) | cytosol | 1.3.1.10 | TD01GL002067 | -
Enoyl-[acyl-carrier-protein] reductase (NADH) (n-C18:1) | NADH + H+ + Trans-3-cis-11-vacceoyl-[acyl-carrier protein] => NAD+ + Cis-octadec-11-enoyl-[acyl-carrier protein] (n-C18:1) | cytosol | 1.3.1.9 | TD01GL002067 | -
Acyl-[acyl-carrier-protein] synthetase  (n-C10:0) | Acyl carrier protein + ATP + Decanoate (n-C10:0) => AMP + diphosphate + Decanoyl-ACP (n-C10:0ACP) | cytosol | 6.2.1.20 | TD01GL000828 and TD01GL002266 | -
3-oxoacyl-[acyl-carrier-protein] synthase (n-C12:0) | Malonyl-acyl-carrierprotein- + H+ + Decanoyl-ACP (n-C10:0ACP) => 3-oxododecanoyl-acp + Acyl carrier protein + CO2 | cytosol | 2.3.1.86 | TD01GL002265 or TD01GL000147 | -
3-oxoacyl-[acyl-carrier-protein] reductase (n-C12:0) | 3-oxododecanoyl-acp + NADPH + H+ <=> (R)-3-Hydroxydodecanoyl-[acyl-carrier protein] + NADP+ | cytosol | 1.1.1.100, 2.3.1.-, 2.3.1.85, 2.3.1.86 | TD01GL002267 | -
3-hydroxyacyl-[acyl-carrier-protein] dehydratase (n-C12:0) | (R)-3-Hydroxydodecanoyl-[acyl-carrier protein] => (2E)-Dodecenoyl-[acp] + H2O | cytosol | 2.3.1.-, 2.3.1.85, 2.3.1.86, 4.2.1.58, 4.2.1.59, 4.2.1.60, 4.2.1.61 | TD01GL000148 or TD01GL000534 | -
Enoyl-[acyl-carrier-protein] reductase (NADPH) (n-C12:0) | (2E)-Dodecenoyl-[acp] + NADPH + H+ => NADP+ + Dodecanoyl-ACP (n-C12:0ACP) | cytosol | 2.3.1.86 | TD01GL002067 | -
3-oxoacyl-[acyl-carrier-protein] synthase (n-C14:0) | Malonyl-acyl-carrierprotein- + H+ + Dodecanoyl-ACP (n-C12:0ACP) => 3-oxotetradecanoyl-acp + Acyl carrier protein + CO2 | cytosol | 2.3.1.86 | TD01GL002265 or TD01GL000147 | -
3-oxoacyl-[acyl-carrier-protein] reductase (n-C14:0) | 3-oxotetradecanoyl-acp + NADPH + H+ <=> NADP+ + HMA | cytosol | 1.1.1.100, 2.3.1.-, 2.3.1.85, 2.3.1.86 | TD01GL002267 | -
3-hydroxyacyl-[acyl-carrier-protein] dehydratase (n-C14:0) | HMA => (2E)-Tetradecenoyl-[acp] + H2O | cytosol | 2.3.1.-, 2.3.1.85, 2.3.1.86, 4.2.1.59, 4.2.1.61 | TD01GL000148 or TD01GL000534 | -
Enoyl-[acyl-carrier-protein] reductase (NADPH) (n-C14:0) | NADPH + H+ + (2E)-Tetradecenoyl-[acp] => NADP+ + Myristoyl-ACP (n-C14:0ACP) | cytosol | 2.3.1.86 | TD01GL002067 | -
3-oxoacyl-[acyl-carrier-protein] synthase (n-C16:0) | Malonyl-acyl-carrierprotein- + H+ + Myristoyl-ACP (n-C14:0ACP) => 3-oxohexadecanoyl-acp + Acyl carrier protein + CO2 | cytosol | 2.3.1.86 | TD01GL002265 or TD01GL000147 | -
3-oxoacyl-[acyl-carrier-protein] reductase (n-C16:0) | 3-oxohexadecanoyl-acp + NADPH + H+ <=> R-3-hydroxypalmitoyl-[acyl-carrier protein] + NADP+ | cytosol | 1.1.1.100, 2.3.1.-, 2.3.1.85, 2.3.1.86 | TD01GL002267 | -
3-hydroxyacyl-[acyl-carrier-protein] dehydratase (n-C16:0) | R-3-hydroxypalmitoyl-[acyl-carrier protein] => (2E)-Hexadecenoyl-[acp] + H2O | cytosol | 2.3.1.-, 2.3.1.85, 2.3.1.86, 4.2.1.59, 4.2.1.61 | TD01GL000148 or TD01GL000534 | -
Enoyl-[acyl-carrier-protein] reductase (NADH) (n-C16:0) | (2E)-Hexadecenoyl-[acp] + NADH + H+ => NAD+ + Palmitoyl-ACP (n-C16:0ACP) | cytosol | 1.3.1.9 | TD01GL002067 | -
3-oxoacyl-[acyl-carrier-protein] synthase (n-C18:0) | Malonyl-acyl-carrierprotein- + H+ + Palmitoyl-ACP (n-C16:0ACP) => 3-Oxooctadecanoyl-[acyl-carrier protein] + Acyl carrier protein + CO2 | cytosol | 2.3.1.41 | TD01GL002265 or TD01GL000147 | -
3-oxoacyl-[acyl-carrier-protein] reductase (n-C18:0) | 3-Oxooctadecanoyl-[acyl-carrier protein] + NADPH + H+ <=> (R)-3-Hydroxyoctadecanoyl-[acyl-carrier protein] + NADP+ | cytosol | 1.1.1.100 | TD01GL002267 | -
3-hydroxyacyl-[acyl-carrier-protein] dehydratase (n-C18:0) | (R)-3-Hydroxyoctadecanoyl-[acyl-carrier protein] => Trans-octadec-2-enoyl-[acyl-carrier protein] + H2O | cytosol | 2.3.1.-, 4.2.1.-, 4.2.1.61 | TD01GL000148 or TD01GL000534 | -
Enoyl-[acyl-carrier-protein] reductase (NADH) (n-C18:0) | NADH + Trans-octadec-2-enoyl-[acyl-carrier protein] + H+ => NAD+ + Octadecanoyl-ACP (n-C18:0ACP) | cytosol | 1.3.1.9 | TD01GL002067 | -
Enoyl-[acyl-carrier-protein] reductase (NADPH) (n-C18:0) | NADPH + Trans-octadec-2-enoyl-[acyl-carrier protein] + H+ => NADP+ + Octadecanoyl-ACP (n-C18:0ACP) | cytosol | 1.3.1.10 | TD01GL002067 | -
Acyl-[acyl-carrier-protein] synthetase  (n-C18:0) | Acyl carrier protein + ATP + Octadecanoate (n-C18:0) => AMP + diphosphate + Octadecanoyl-ACP (n-C18:0ACP) | cytosol | 6.2.1.20 | TD01GL000828 and TD01GL002266 | -
Acyl-[acyl-carrier-protein] synthetase  (n-C12:0) | Acyl carrier protein + ATP + Dodecanoate (n-C12:0) => AMP + diphosphate + Dodecanoyl-ACP (n-C12:0ACP) | cytosol | 6.2.1. | TD01GL000828 and TD01GL002266 | -
Fatty-acyl-ACP hydrolase | H2O + Dodecanoyl-ACP (n-C12:0ACP) => Acyl carrier protein + H+ + Dodecanoate (n-C12:0) | cytosol | 3.1.2.21 | TD01GL001271 | -
Acyl-[acyl-carrier-protein] synthetase  (n-C16:1) | Acyl carrier protein + ATP + Hexadecenoate (n-C16:1) => AMP + diphosphate + Cis-hexadec-9-enoyl-[acyl-carrier protein] (n-C16:1) | cytosol | - | TD01GL000828 and TD01GL002266 | -
Fatty-acyl-ACP hydrolase | H2O + Cis-hexadec-9-enoyl-[acyl-carrier protein] (n-C16:1) => Acyl carrier protein + H+ + Hexadecenoate (n-C16:1) | cytosol | 3.1.2.14 | TD01GL001271 | -
Acyl-[acyl-carrier-protein] synthetase  (n-C18:1) | Acyl carrier protein + ATP + oleate => AMP + diphosphate + Cis-octadec-11-enoyl-[acyl-carrier protein] (n-C18:1) | cytosol | - | TD01GL000828 and TD01GL002266 | -
Acyl-[acyl-carrier-protein] synthetase  (n-C14:1) | Acyl carrier protein + ATP + Tetradecenoate (n-C14:1) => AMP + diphosphate + Cis-tetradec-7-enoyl-[acyl-carrier protein] (n-C14:1) | cytosol | 6.2.1.20 | TD01GL000828 and TD01GL002266 | -
Fatty-acyl-ACP hydrolase | H2O + Cis-tetradec-7-enoyl-[acyl-carrier protein] (n-C14:1) => Acyl carrier protein + H+ + Tetradecenoate (n-C14:1) | cytosol | 3.1.2.14 | TD01GL001271 | -
Acyl-[acyl-carrier-protein] synthetase  (n-C16:0) | Acyl carrier protein + ATP + Hexadecanoate (n-C16:0) => AMP + diphosphate + Palmitoyl-ACP (n-C16:0ACP) | cytosol | 6.2.1.20 | TD01GL000828 and TD01GL002266 | -
Fatty-acyl-ACP hydrolase | H2O + Palmitoyl-ACP (n-C16:0ACP) => Acyl carrier protein + Hexadecanoate (n-C16:0) + H+ | cytosol | 3.1.2.14 | TD01GL001271 | -
Acyl-[acyl-carrier-protein] synthetase (n-C14:0) | Acyl carrier protein + ATP + Tetradecanoate (n-C14:0) => AMP + diphosphate + Myristoyl-ACP (n-C14:0ACP) | cytosol | 6.2.1.20 | TD01GL000828 and TD01GL002266 | -
Fatty-acyl-ACP hydrolase | H2O + Myristoyl-ACP (n-C14:0ACP) => Acyl carrier protein + H+ + Tetradecanoate (n-C14:0) | cytosol | 3.1.2.14 | TD01GL001271 | -
Enoyl-[acyl-carrier-protein] reductase (NADPH) (n-C16:0) | (2E)-Hexadecenoyl-[acp] + NADPH + H+ => NADP+ + Palmitoyl-ACP (n-C16:0ACP) | cytosol | 1.3.1.10 | TD01GL002067 | -
Enoyl-[acyl-carrier-protein] reductase (NADH) (n-C14:0) | NADH + H+ + (2E)-Tetradecenoyl-[acp] => NAD+ + Myristoyl-ACP (n-C14:0ACP) | cytosol | 2.3.1.- | TD01GL002067 | -
Enoyl-[acyl-carrier-protein] reductase (NADH) (n-C12:0) | (2E)-Dodecenoyl-[acp] + NADH + H+ => NAD+ + Dodecanoyl-ACP (n-C12:0ACP) | cytosol | 2.3.1.- | TD01GL002067 | -
Fatty-acyl-ACP hydrolase | H2O + Decanoyl-ACP (n-C10:0ACP) => Acyl carrier protein + H+ + Decanoate (n-C10:0) | cytosol | 3.1.2.21 | TD01GL001271 | -
Enoyl-[acyl-carrier-protein] reductase (NADH) (n-C16:1) | NADH + H+ + Trans-3-cis-9-palmitoleoyl-[acyl-carrier protein] => NAD+ + Cis-hexadec-9-enoyl-[acyl-carrier protein] (n-C16:1) | cytosol | 1.3.1.9 | TD01GL002067 | -
Enoyl-[acyl-carrier-protein] reductase (NADPH) (n-C14:1) | NADPH + H+ + Trans-3-cis-7-myristoleoyl-[acyl-carrier protein] => NADP+ + Cis-tetradec-7-enoyl-[acyl-carrier protein] (n-C14:1) | cytosol | 1.3.1.10 | TD01GL002067 | -
Enoyl-[acyl-carrier-protein] reductase (NADPH) (n-C12:1) | NADPH + H+ + Trans-3-cis-5-dodecenoyl-[acyl-carrier protein] => NADP+ + Cis-dodec-5-enoyl-[acyl-carrier protein] (n-C12:1) | cytosol | 1.3.1.10 | TD01GL002067 | -
Enoyl-[acyl-carrier-protein] reductase (NADPH) (n-C10:0) | NADPH + H+ + Trans-Dec-2-enoyl-[acyl-carrier protein] => NADP+ + Decanoyl-ACP (n-C10:0ACP) | cytosol | 2.3.1.86 | TD01GL002067 | -
Enoyl-[acyl-carrier-protein] reductase (NADH) (n-C10:0) | NADH + H+ + Trans-Dec-2-enoyl-[acyl-carrier protein] => NAD+ + Decanoyl-ACP (n-C10:0ACP) | cytosol | 2.3.1.- | TD01GL002067 | -
Fatty-acyl-ACP hydrolase | H2O + Octanoyl-ACP (n-C8:0ACP) => Acyl carrier protein + octanoate + H+ | cytosol | 3.1.2.21 | TD01GL001271 | -
Fatty-acid-CoA thioesterase (hexanoate) | H2O + Hexanoyl-CoA (n-C6:0CoA) => CoA + hexanoate + H+ | cytosol | - | TD01GL003102 | -
Fatty-acid-CoA thioesterase (decanoate) | H2O + Decanoyl-CoA (n-C10:0CoA) => CoA + H+ + Decanoate (n-C10:0) | cytosol | 3.1.2.2 | TD01GL003102 | -
Fatty-acid-CoA thioesterase (tetradecanoate) | myristoyl-CoA + H2O => CoA + H+ + Tetradecanoate (n-C14:0) | cytosol | 3.1.2.2 | TD01GL003102 | -
Fatty-acid-CoA thioesterase (tetradecenoate) | H2O + Tetradecenoyl-CoA (n-C14:1CoA) => CoA + H+ + Tetradecenoate (n-C14:1) | cytosol | - | TD01GL003102 | -
Fatty-acid-CoA thioesterase (hexadecanoate) | Palmitoyl-CoA (n-C16:0CoA) + H2O => CoA + Hexadecanoate (n-C16:0) + H+ | cytosol | 3.1.2.2, 3.1.2.22 | TD01GL003102 | -
Fatty-acid-CoA thioesterase (dodecanoate) | Dodecanoyl-CoA (n-C12:0CoA) + H2O => CoA + H+ + Dodecanoate (n-C12:0) | cytosol | 3.1.2.2 | TD01GL003102 | -
Fatty-acid-CoA thioesterase (hexadecenoate) | H2O + Hexadecenoyl-CoA (n-C16:1CoA) => CoA + H+ + Hexadecenoate (n-C16:1) | cytosol | - | TD01GL003102 | -
Fatty-acid-CoA thioesterase (octadecenoate) | H2O + Octadecenoyl-CoA (n-C18:1CoA) => CoA + oleate + H+ | cytosol | - | TD01GL003102 | -
Fatty-acid-CoA thioesterase (octadecanoate) | Stearoyl-CoA (n-C18:0CoA) + H2O => CoA + H+ + Octadecanoate (n-C18:0) | cytosol | 3.1.2.2 | TD01GL003102 | -
D-alanine-D-alanine ligase (reversible) | ATP + 2 D-alanine <=> ADP + D-alanyl-D-alanine + H+ + phosphate | cytosol | 6.3.2.4 | TD01GL002299 | -
3-oxoacyl-[acyl-carrier-protein] reductase (n-C4:0) | Acetoacetyl-ACP + NADPH + H+ <=> NADP+ + (R)-3-Hydroxyacyl-[acyl-carrier protein] | cytosol | 1.1.1.100 | TD01GL002267 | -
3-hydroxyacyl-[acyl-carrier-protein] dehydratase (n-C4:0) | (R)-3-Hydroxyacyl-[acyl-carrier protein] => H2O + But-2-enoyl-[acyl-carrier protein] | cytosol | 4.2.1.58 | TD01GL000148 or TD01GL000534 | -
Enoyl-[acyl-carrier-protein] reductase (NADPH) (n-C4:0) | NADPH + H+ + But-2-enoyl-[acyl-carrier protein] => NADP+ + Butyryl-ACP (n-C4:0ACP) | cytosol | 2.3.1.86 | TD01GL002067 | -
3-oxoacyl-[acyl-carrier-protein] synthase (n-C6:0) | Malonyl-acyl-carrierprotein- + H+ + Butyryl-ACP (n-C4:0ACP) => 3-Oxohexanoyl-[acp] + Acyl carrier protein + CO2 | cytosol | 2.3.1.86 | TD01GL002265 or TD01GL000147 | -
3-oxoacyl-[acyl-carrier-protein] reductase (n-C6:0) | 3-Oxohexanoyl-[acp] + NADPH + H+ <=> (R)-3-Hydroxyhexanoyl-[acyl-carrier protein] + NADP+ | cytosol | 1.1.1.100, 2.3.1.-, 2.3.1.85, 2.3.1.86 | TD01GL002267 | -
3-hydroxyacyl-[acyl-carrier-protein] dehydratase (n-C6:0) | (R)-3-Hydroxyhexanoyl-[acyl-carrier protein] => (2E)-Hexenoyl-[acp] + H2O | cytosol | 2.3.1.-, 2.3.1.85, 2.3.1.86, 4.2.1.58, 4.2.1.59 | TD01GL000148 or TD01GL000534 | -
Enoyl-[acyl-carrier-protein] reductase (NADPH) (n-C6:0) | (2E)-Hexenoyl-[acp] + NADPH + H+ => NADP+ + Hexanoyl-ACP (n-C6:0ACP) | cytosol | 2.3.1.86 | TD01GL002067 | -
3-oxoacyl-[acyl-carrier-protein] synthase (n-C8:0) | Malonyl-acyl-carrierprotein- + H+ + Hexanoyl-ACP (n-C6:0ACP) => 3-oxooctanoyl-acp + Acyl carrier protein + CO2 | cytosol | 2.3.1.86 | TD01GL002265 or TD01GL000147 | -
3-oxoacyl-[acyl-carrier-protein] reductase (n-C8:0) | 3-oxooctanoyl-acp + NADPH + H+ <=> 3-Hydroxy-octanoyl-ACPs + NADP+ | cytosol | 1.1.1.100, 2.3.1.-, 2.3.1.85, 2.3.1.86 | TD01GL002267 | -
3-hydroxyacyl-[acyl-carrier-protein] dehydratase (n-C8:0) | 3-Hydroxy-octanoyl-ACPs => (2E)-Octenoyl-[acp] + H2O | cytosol | 2.3.1.-, 2.3.1.85, 2.3.1.86, 4.2.1.58, 4.2.1.59, 4.2.1.61 | TD01GL000148 or TD01GL000534 | -
Enoyl-[acyl-carrier-protein] reductase (NADPH) (n-C8:0) | (2E)-Octenoyl-[acp] + NADPH + H+ => NADP+ + Octanoyl-ACP (n-C8:0ACP) | cytosol | 2.3.1.86 | TD01GL002067 | -
Enoyl-[acyl-carrier-protein] reductase (NADH) (n-C8:0) | (2E)-Octenoyl-[acp] + NADH + H+ => NAD+ + Octanoyl-ACP (n-C8:0ACP) | cytosol | 2.3.1.- | TD01GL002067 | -
Enoyl-[acyl-carrier-protein] reductase (NADH) (n-C6:0) | (2E)-Hexenoyl-[acp] + NADH + H+ => NAD+ + Hexanoyl-ACP (n-C6:0ACP) | cytosol | 2.3.1.- | TD01GL002067 | -
Enoyl-[acyl-carrier-protein] reductase (NADH) (n-C4:0) | NADH + H+ + But-2-enoyl-[acyl-carrier protein] => NAD+ + Butyryl-ACP (n-C4:0ACP) | cytosol | 2.3.1.- | TD01GL002067 | -

Subsystem: Cell Envelope Biosynthesis